One subsystem of Path2Models BMID000000142216, a genome-scale metabolic model of Streptomyces davawensis JCM 4913: 91 reactions and 86 genes.
The model assigns no subsystems; reactions are grouped by the KEGG pathway of their KEGG reaction, so a group may be only a fragment of its pathway. Arrows are two-way because the pipeline did not curate directions.

reaction | equation | compartment | EC | gene rule | PMID
ATP:pyruvate 2-O-phosphotransferase | pyruvate + ATP <=> H(+) + ADP + phosphoenolpyruvate | intracellular | 2.7.1.40 | BN159_2987 or BN159_6452 or BN159_5680 or BN159_6496 | -
GTP:pyruvate 2-O-phosphotransferase | H(+) + pyruvate + GTP <=> H(+) + GDP(2-) + phosphoenolpyruvate | intracellular | 2.7.1.40 | BN159_2987 or BN159_6452 or BN159_5680 | -
2'-Deoxyguanosine 5'-diphosphate:oxidized-thioredoxin 2'-oxidoreductase | thioredoxin + GDP(2-) <=> thioredoxin disulfide + H2O + dGDP | intracellular | 1.17.4.1 | BN159_2643 or BN159_3150 or BN159_3151 | -
ATP:dGMP phosphotransferase | dGDP + ADP <=> ATP + dGMP(2-) | intracellular | 2.7.4.12, 2.7.4.8 | BN159_7109 or BN159_p70 | -
2'-Deoxyguanosine 5'-monophosphate phosphohydrolase | H2O + dGMP(2-) <=> 2'-deoxyguanosine + phosphate | intracellular | 3.1.3.2, 3.1.3.31, 3.1.3.5, 3.1.3.6, 3.6.1.11 | BN159_4783 | -
Deoxyguanosine:orthophosphate ribosyltransferase | guanine + 2-deoxy-alpha-D-ribose 1-phosphate(2-) <=> 2'-deoxyguanosine + phosphate | intracellular | 2.4.2.1, 2.4.2.4 | BN159_3481 | -
dGTP triphosphohydrolase | H2O + dGTP(3-) <=> H(+) + triphosphate(4-) + 2'-deoxyguanosine | intracellular | 3.1.5.1 | BN159_5855 | -
ATP:deoxyguanosine 5'-phosphotransferase | H(+) + dGMP(2-) + ADP <=> ATP + 2'-deoxyguanosine | intracellular | 2.7.1.113, 2.7.1.74 | BN159_4783 | -
2'-Deoxyguanosine 5'-triphosphate diphosphohydrolase | H2O + dGTP(3-) <=> H(+) + diphosphate(3-) + dGMP(2-) | intracellular | 3.5.4.25, 3.6.1.-, 3.6.1.19, 3.6.1.23, 3.6.1.55, 3.6.1.56 | BN159_5181 or BN159_5386 | -
5-phosphoribosylamine:diphosphate phospho-alpha-D-ribosyltransferase (glutamate-amidating) | H2O + L-glutamine zwitterion + 5-phosphoribosyl diphosphate <=> diphosphate(3-) + 5-phosphonato-D-ribosylaminium(1-) + L-glutamate | intracellular | 2.4.2.14 | BN159_4700 | -
Xanthosine-5'-phosphate:L-glutamine amido-ligase (AMP-forming) | H2O + 5'-xanthylate(2-) + ATP + L-glutamine zwitterion <=> 2 H(+) + diphosphate(3-) + GMP(3-) + AMP + L-glutamate | intracellular | 6.3.4.1, 6.3.5.2 | BN159_3633 | -
5'-Phosphoribosylformylglycinamide:L-glutamine amido-ligase (ADP-forming) | H2O + ATP + L-glutamine zwitterion + N(2)-formyl-N(1)-(5-phospho-D-ribosyl)glycinamide(2-) <=> H(+) + 2-(Formamido)-N1-(5-prime-phosphoribosyl)acetamidine + ADP + L-glutamate + phosphate | intracellular | 6.3.5.3 | BN159_4694 or BN159_4695 or BN159_4696 | -
2-(Formamido)-N1-(5-phosphoribosyl)acetamidine cyclo-ligase (ADP-forming) | H(+) + ATP + 2-(Formamido)-N1-(5-prime-phosphoribosyl)acetamidine <=> H(+) + 5-amino-1-(5-phosphonato-D-ribosyl)imidazol-3-ium + ADP + phosphate | intracellular | 6.3.3.1 | BN159_4701 | -
5-amino-1-(5-phospho-D-ribosyl)imidazole:carbon-dioxide ligase (ADP-forming) | 2 H(+) + 5-carboxylatoamino-1-(5-O-phosphonato-D-ribosyl)imidazole(3-) + ADP + phosphate <=> ATP + 5-amino-1-(5-phosphonato-D-ribosyl)imidazol-3-ium + bicarbonate | intracellular | 6.3.4.18 | BN159_5230 | -
Xanthosine-5'-phosphate:ammonia ligase (AMP-forming) | 2 H(+) + diphosphate(3-) + GMP(3-) + AMP <=> NH4(+) + 5'-xanthylate(2-) + ATP | intracellular | 6.3.4.1, 6.3.5.2 | BN159_3633 | -
Deoxyadenosine aminohydrolase | H(+) + H2O + 2'-deoxyadenosine <=> NH4(+) + 2'-deoxyinosine | intracellular | 3.5.4.17, 3.5.4.4 | BN159_2763 or BN159_3499 or BN159_3748 or BN159_5751 or BN159_8244 | -
Deoxyinosine:orthophosphate ribosyltransferase | hypoxanthine + 2-deoxy-alpha-D-ribose 1-phosphate(2-) <=> phosphate + 2'-deoxyinosine | intracellular | 2.4.2.1, 2.4.2.4 | BN159_3481 | -
Adenosine aminohydrolase | H(+) + H2O + adenosine <=> NH4(+) + inosine | intracellular | 3.5.4.4 | BN159_2763 or BN159_3499 or BN159_3748 or BN159_5751 or BN159_8244 | -
Inosine 5'-monophosphate phosphohydrolase | inosine + phosphate <=> IMP(2-) + H2O | intracellular | 3.1.3.1, 3.1.3.31, 3.1.3.5 | BN159_4783 | -
IMP:L-aspartate ligase (GDP-forming) | H(+) + IMP(2-) + L-aspartate(1-) + GTP <=> 2 H(+) + GDP(2-) + N(6)-(1,2-dicarboxylatoethyl)-AMP(4-) + phosphate | intracellular | 6.3.4.4 | BN159_4199 | -
N6-(1,2-dicarboxyethyl)AMP AMP-lyase (fumarate-forming) | AMP + fumarate(2-) <=> N(6)-(1,2-dicarboxylatoethyl)-AMP(4-) | intracellular | 4.3.2.2 | BN159_7328 | -
ATP:GMP phosphotransferase | H(+) + GMP(3-) + ATP <=> GDP(2-) + ADP | intracellular | 2.7.4.8 | BN159_7109 or BN159_p70 | -
polyribonucleotide:phosphate guanylyltransferase | A 3'-phosphopolynucleotide + phosphate <=> GDP(2-) + A 3'-phosphopolynucleotide | intracellular | 2.7.7.8 | BN159_2711 | -
polyribonucleotide:phosphate adenylyltransferase | A 3'-phosphopolynucleotide + phosphate <=> A 3'-phosphopolynucleotide + ADP | intracellular | 2.7.7.8 | BN159_2711 | -
ATP:polynucleotide adenylyltransferase | ATP + A 3'-phosphopolynucleotide <=> diphosphate(3-) + A 3'-phosphopolynucleotide | intracellular | 2.7.7.19, 2.7.7.48, 2.7.7.6 | BN159_3697 or BN159_3738 or BN159_3739 or BN159_7110 or BN159_8435 | -
GTP:RNA guanylyltransferase (DNA-directed) | A 3'-phosphopolynucleotide + GTP <=> diphosphate(3-) + A 3'-phosphopolynucleotide | intracellular | 2.7.7.48, 2.7.7.6 | BN159_3697 or BN159_3738 or BN159_3739 or BN159_7110 or BN159_8435 | -
Deoxyadenosine 5'-triphosphate:DNA deoxynucleotidyltransferase (DNA-directed) | diphosphate(3-) + DNA <=> dATP + DNA | intracellular | 2.7.7.7 | BN159_2255 or BN159_4088 or BN159_4109 or BN159_4524 or BN159_4684 or BN159_5729 or BN159_6379 or BN159_6463 or BN159_6698 | -
ATP:dADP phosphotransferase | ATP + dADP <=> dATP + ADP | intracellular | 2.7.4.6 | BN159_5680 or BN159_2987 or BN159_6452 | -
dATP:pyruvate 2-O-phosphotransferase | pyruvate + dATP <=> H(+) + dADP + phosphoenolpyruvate | intracellular | 2.7.1.40 | BN159_2987 or BN159_6452 or BN159_5680 | -
2'-Deoxyadenosine 5'-diphosphate:oxidized-thioredoxin 2'-oxidoreductase | thioredoxin + ADP <=> thioredoxin disulfide + H2O + dADP | intracellular | 1.17.4.1 | BN159_2643 or BN159_3150 or BN159_3151 | -
ATP:dAMP phosphotransferase | dADP + ADP <=> ATP + dAMP | intracellular | 2.7.4.11, 2.7.4.3 | BN159_3703 | -
2'-Deoxyadenosine 5'-monophosphate phosphohydrolase | H2O + dAMP <=> 2'-deoxyadenosine + phosphate | intracellular | 3.1.3.5 | BN159_4783 | -
Deoxyadenosine:orthophosphate ribosyltransferase | adenine + 2-deoxy-alpha-D-ribose 1-phosphate(2-) <=> 2'-deoxyadenosine + phosphate | intracellular | 2.4.2.1, 2.4.2.4 | BN159_3481 | -
ATP:deoxyadenosine 5'-phosphotransferase | H(+) + dAMP + ADP <=> ATP + 2'-deoxyadenosine | intracellular | 2.7.1.74, 2.7.1.76 | BN159_4783 | -
dGTP:pyruvate 2-O-phosphotransferase | pyruvate + dGTP(3-) <=> H(+) + dGDP + phosphoenolpyruvate | intracellular | 2.7.1.40 | BN159_2987 or BN159_6452 or BN159_5680 | -
ATP:dGDP phosphotransferase | H(+) + ATP + dGDP <=> dGTP(3-) + ADP | intracellular | 2.7.4.6 | BN159_5680 or BN159_2987 or BN159_6452 | -
Deoxyguanosine 5'-triphosphate:DNA deoxynucleotidyltransferase (DNA-directed) | diphosphate(3-) + DNA <=> dGTP(3-) + DNA | intracellular | 2.7.7.7 | BN159_2255 or BN159_4088 or BN159_4109 or BN159_4524 or BN159_4684 or BN159_5729 or BN159_6379 or BN159_6463 or BN159_6698 | -
AMP:diphosphate phospho-D-ribosyltransferase | adenine + 5-phosphoribosyl diphosphate <=> diphosphate(3-) + AMP | intracellular | 2.4.2.7, 2.4.2.8 | BN159_7075 | -
IMP:diphosphate phospho-D-ribosyltransferase | hypoxanthine + 5-phosphoribosyl diphosphate <=> diphosphate(3-) + IMP(2-) | intracellular | 2.4.2.8 | BN159_4059 | -
IMP:NAD+ oxidoreductase | H(+) + NADH(2-) + 5'-xanthylate(2-) <=> IMP(2-) + H2O + NAD(+) | intracellular | 1.1.1.205 | BN159_3648 or BN159_3649 or BN159_7121 | -
Inosine 5'-triphosphate pyrophosphohydrolase | H2O + ITP(3-) <=> H(+) + diphosphate(3-) + IMP(2-) | intracellular | 3.6.1.-, 3.6.1.19, 3.6.1.8 | BN159_5181 or BN159_5386 | -
IMP 1,2-hydrolase (decyclizing) | IMP(2-) + H2O <=> 5-formamido-1-(5-phospho-D-ribosyl)imidazole-4-carboxamide(2-) | intracellular | 2.1.2.3, 3.5.4.10 | BN159_3600 | -
10-Formyltetrahydrofolate:5'-phosphoribosyl-5-amino-4-imidazolecarboxamide formyltransferase | 10-formyltetrahydrofolate(2-) + 5-amino-1-(5-phospho-D-ribosyl)imidazole-4-carboxamide(2-) <=> 5-formamido-1-(5-phospho-D-ribosyl)imidazole-4-carboxamide(2-) + (6S)-5,6,7,8-tetrahydrofolate | intracellular | 2.1.2.3 | BN159_3600 or BN159_3601 | -
5-formaminoimidazole-4-carboxamide-1-beta-D-ribofuranosyl 5'-monophosphate synthetase | ATP + 5-amino-1-(5-phospho-D-ribosyl)imidazole-4-carboxamide(2-) + formate <=> 5-formamido-1-(5-phospho-D-ribosyl)imidazole-4-carboxamide(2-) + ADP + phosphate | intracellular | 6.3.4.- | BN159_3600 | -
10-Formyltetrahydrofolate:5'-phosphoribosylglycinamide formyltransferase | H(+) + N(2)-formyl-N(1)-(5-phospho-D-ribosyl)glycinamide(2-) + (6S)-5,6,7,8-tetrahydrofolate <=> 10-formyltetrahydrofolate(2-) + N(1)-(5-phospho-D-ribosyl)glycinamide(1-) | intracellular | 2.1.2.2 | BN159_3601 or BN159_3600 | -
5-Phospho-D-ribosylamine:glycine ligase (ADP-forming) | H(+) + N(1)-(5-phospho-D-ribosyl)glycinamide(1-) + ADP + phosphate <=> glycine + ATP + 5-phosphonato-D-ribosylaminium(1-) | intracellular | 6.3.4.13 | BN159_4685 | -
5'-Inosinate phosphoribohydrolase | hypoxanthine + D-ribose 5-phosphate <=> IMP(2-) + H2O | intracellular | 3.2.2.12 | BN159_4059 | -
XMP:pyrophosphate phosphoribosyltransferase | 9H-xanthine + 5-phosphoribosyl diphosphate <=> diphosphate(3-) + 5'-xanthylate(2-) | intracellular | 2.4.2.22, 2.4.2.8 | BN159_4059 | -
GMP:diphosphate 5-phospho-alpha-D-ribosyltransferase | guanine + 5-phosphoribosyl diphosphate <=> diphosphate(3-) + GMP(3-) | intracellular | 2.4.2.22, 2.4.2.7, 2.4.2.8 | BN159_4059 or BN159_7075 | -
Guanosine 5'-monophosphate phosphohydrolase | guanosine + phosphate <=> GMP(3-) + H2O | intracellular | 3.1.3.1, 3.1.3.2, 3.1.3.25, 3.1.3.31, 3.1.3.5, 3.1.3.6, 3.6.1.11 | BN159_4783 | -
GTP diphosphohydrolase (diphosphate-forming) | H2O + GTP <=> H(+) + diphosphate(3-) + GMP(3-) | intracellular | 3.5.4.25, 3.6.1.19, 3.6.1.55, 3.6.1.8, 3.6.1.9 | BN159_5181 or BN159_5386 | -
ATP:sulfate adenylyltransferase | H(+) + ATP + sulfate <=> diphosphate(3-) + adenosine 5'-phosphosulfate | intracellular | 2.7.7.4 | BN159_2227 or BN159_2445 | -
ATP:adenylylsulfate 3'-phosphotransferase | H(+) + 3'-phosphoadenosine-5'-phosphosulfate + ADP <=> adenosine 5'-phosphosulfate + ATP | intracellular | 2.7.1.25 | BN159_2226 or BN159_2444 or BN159_5915 | -
XTP pyrophosphohydrolase | H(+) + diphosphate(3-) + 5'-xanthylate(2-) <=> XTP(3-) + H2O | intracellular | 3.6.1.-, 3.6.1.19 | BN159_5181 or BN159_5386 | -
2'-Deoxyinosine-5'-triphosphate pyrophosphohydrolase | dITP + H2O <=> H(+) + diphosphate(3-) + dIMP | intracellular | 3.6.1.-, 3.6.1.19 | BN159_5181 or BN159_5386 | -
1-(5'-Phosphoribosyl)-5-amino-4-imidazolecarboxamide:pyrophosphate phosphoribosyltransferase | 5-phosphoribosyl diphosphate + 5-amino-4-imidazolecarboxyamide <=> diphosphate(3-) + 5-amino-1-(5-phospho-D-ribosyl)imidazole-4-carboxamide(2-) | intracellular | 2.4.2.7 | BN159_7075 | -
1-(5'-Phosphoribosyl)-5-amino-4-(N-succinocarboxamide)-imidazole AMP-lyase | (2S)-2-[5-amino-1-(5-O-phosphonato-beta-D-ribosyl)imidazole-4-carboxamido]succinate <=> 5-amino-1-(5-phospho-D-ribosyl)imidazole-4-carboxamide(2-) + fumarate(2-) | intracellular | 4.3.2.2 | BN159_7328 | -
Xanthosine 5'-phosphate phosphohydrolase | H2O + 5'-xanthylate(2-) <=> xanthosine + phosphate | intracellular | 3.1.3.5 | BN159_4783 | -
Xanthosine:orthophosphate ribosyltransferase | 9H-xanthine + alpha-D-ribose 1-phosphate(2-) <=> xanthosine + phosphate | intracellular | 2.4.2.-, 2.4.2.1 | BN159_3481 | -
hypoxanthine:NAD+ oxidoreductase | H2O + hypoxanthine + NAD(+) <=> H(+) + NADH(2-) + 9H-xanthine | intracellular | 1.1.1.204, 1.17.1.4 | BN159_1656 or BN159_1657 or BN159_1658 or BN159_8408 or BN159_8409 or BN159_8410 | -
xanthine:NAD+ oxidoreductase | H(+) + NADH(2-) + 7,9-dihydro-1H-purine-2,6,8(3H)-trione <=> 9H-xanthine + H2O + NAD(+) | intracellular | 1.1.1.204, 1.17.1.4 | BN159_1656 or BN159_1657 or BN159_1658 or BN159_8408 or BN159_8409 or BN159_8410 | -
urate,NADH:oxygen oxidoreductase (5-hydroxyisourate forming) | H(+) + NADH(2-) + dioxygen + 7,9-dihydro-1H-purine-2,6,8(3H)-trione <=> 5-hydroxyisouric acid + H2O + NAD(+) | intracellular | 1.14.13.113 | BN159_2098 | -
Urate:oxygen oxidoreductase | H2O + dioxygen + 7,9-dihydro-1H-purine-2,6,8(3H)-trione <=> 5-hydroxyisouric acid + hydrogen peroxide | intracellular | 1.7.3.3 | BN159_2098 | -
5-hydroxyisourate amidohydrolase | H(+) + 5-hydroxy-2-oxo-4-ureido-2,5-dihydro-1H-imidazole-5-carboxylate <=> 5-hydroxyisouric acid + H2O | intracellular | 3.5.2.17 | BN159_2099 | -
Hypoxanthine:oxygen oxidoreductase | H2O + hypoxanthine + dioxygen <=> 9H-xanthine + hydrogen peroxide | intracellular | 1.17.1.4, 1.17.3.2, 1.2.3.11 | BN159_1656 or BN159_1657 or BN159_1658 or BN159_8408 or BN159_8409 or BN159_8410 | -
Xanthine:oxygen oxidoreductase | hydrogen peroxide + 7,9-dihydro-1H-purine-2,6,8(3H)-trione <=> 9H-xanthine + H2O + dioxygen | intracellular | 1.17.3.2 | BN159_1656 or BN159_1657 or BN159_1658 or BN159_8408 or BN159_8409 or BN159_8410 | -
ATP:GDP phosphotransferase | H(+) + GTP + ADP <=> ATP + GDP(2-) | intracellular | 2.7.4.6, 2.7.4.8 | BN159_5680 or BN159_2987 or BN159_6452 | -
inosine:phosphate alpha-D-ribosyltransferase | hypoxanthine + alpha-D-ribose 1-phosphate(2-) <=> inosine + phosphate | intracellular | 2.4.2.1, 2.4.2.15, 2.4.2.44 | BN159_3481 | -
Urea amidohydrolase | 2 H(+) + urea + H2O <=> CO(2) + 2 NH4(+) | intracellular | 3.5.1.5 | BN159_2873 or BN159_2874 or BN159_7350 or BN159_7351 or BN159_7352 | -
2-oxo-4-hydroxy-4-carboxy-5-ureidoimidazoline decarboxylase | H(+) + 5-hydroxy-2-oxo-4-ureido-2,5-dihydro-1H-imidazole-5-carboxylate <=> CO(2) + Allantoin | intracellular | 4.1.1.-, 4.1.1.n1 | BN159_2100 | -
Allantoin amidohydrolase | H2O + Allantoin <=> H(+) + allantoate | intracellular | 3.5.2.5 | BN159_2067 | -
Allantoate amidinohydrolase | H2O + allantoate <=> urea + (-)-ureidoglycolate | intracellular | 3.5.3.4 | BN159_2066 | -
ATP:D-ribose-5-phosphate diphosphotransferase | H(+) + AMP + 5-phosphoribosyl diphosphate <=> ATP + D-ribose 5-phosphate | intracellular | 2.7.6.1 | BN159_1097 or BN159_5153 | -
D-Ribose 1,5-phosphomutase | alpha-D-ribose 1-phosphate(2-) <=> D-ribose 5-phosphate | intracellular | 5.4.2.2, 5.4.2.7 | BN159_1225 | -
ADP-ribose ribophosphohydrolase | H2O + ADP-D-ribose <=> 2 H(+) + AMP + D-ribose 5-phosphate | intracellular | 3.6.1.-, 3.6.1.13, 3.6.1.21, 3.6.1.53 | BN159_6770 | -
1-(5-Phosphoribosyl)-5-amino-4-carboxyimidazole:L-aspartate ligase (ADP-forming) | H(+) + (2S)-2-[5-amino-1-(5-O-phosphonato-beta-D-ribosyl)imidazole-4-carboxamido]succinate + ADP + phosphate <=> ATP + L-aspartate(1-) + 5-amino-1-(5-phosphonato-D-ribosyl)imidazole-4-carboxylate | intracellular | 6.3.2.6 | BN159_4688 | -
5-carboxyamino-1-(5-phospho-D-ribosyl)imidazole carboxymutase | 5-amino-1-(5-phosphonato-D-ribosyl)imidazole-4-carboxylate <=> 5-carboxylatoamino-1-(5-O-phosphonato-D-ribosyl)imidazole(3-) | intracellular | 5.4.99.18 | BN159_5231 | -
ATP:ADP phosphatransferase | ATP + ADP <=> ATP + ADP | intracellular | 2.4.2.12, 2.7.4.6, 3.6.4.10 | BN159_5680 or BN159_2987 or BN159_6452 | -
ATP:AMP phosphotransferase | AMP + ATP <=> 2 ADP | intracellular | 2.7.4.3 | BN159_3703 | -
ATP:adenosine 5'-phosphotransferase | H(+) + AMP + ADP <=> adenosine + ATP | intracellular | 2.7.1.20, 2.7.1.74 | BN159_6277 or BN159_4783 | -
Adenosine 5'-monophosphate phosphohydrolase | adenosine + phosphate <=> AMP + H2O | intracellular | 3.1.3.1, 3.1.3.2, 3.1.3.31, 3.1.3.5, 3.1.3.6, 3.6.1.11, 3.6.1.5, 3.6.1.9 | BN159_4783 or BN159_6277 | -
Adenosine:phosphate alpha-D-ribosyltransferase | adenosine + phosphate <=> adenine + alpha-D-ribose 1-phosphate(2-) | intracellular | 2.4.2.1, 2.4.2.28 | BN159_3481 | -
Adenosine ribohydrolase | H2O + adenosine <=> adenine + beta-D-ribose | intracellular | 3.2.2.1, 3.2.2.7, 3.2.2.8 | BN159_3481 | -
guanosine:phosphate alpha-D-ribosyltransferase | guanine + alpha-D-ribose 1-phosphate(2-) <=> guanosine + phosphate | intracellular | 2.4.2.1, 2.4.2.15 | BN159_3481 | -
ATP:IDP phosphotransferase | H(+) + ATP + IDP <=> ITP(3-) + ADP | intracellular | 2.7.4.6 | BN159_5680 | -
guanosine 3'-diphosphate 5'-triphosphate 5'-phosphohydrolase | 2 H(+) + guanosine 3',5'-bis(diphosphate) + phosphate <=> H(+) + guanosine 3'-diphosphate 5'-triphosphate + H2O | intracellular | 3.6.1.11, 3.6.1.40 | BN159_4007 or BN159_5189 | -
ATP:GTP 3'-diphosphotransferase | H(+) + AMP + guanosine 3'-diphosphate 5'-triphosphate <=> ATP + GTP | intracellular | 2.7.6.5 | BN159_2654 or BN159_7076 | -
2',3'-Cyclic GMP 3'-nucleotidohydrolase | H2O + 2',3'-cyclic GMP <=> H(+) + 3'-GMP | intracellular | 3.1.4.16 | BN159_6450 | -
2',3'-Cyclic AMP 3'-nucleotidohydrolase | H2O + 2',3'-cyclic AMP <=> H(+) + 3'-AMP | intracellular | 3.1.4.16 | BN159_6450 | -
ATP:dIDP phosphotransferase | dIDP + ATP <=> dITP + ADP | intracellular | 2.7.4.6 | BN159_5680 | -
ATP phosphohydrolase | H2O + ATP <=> H(+) + ADP + phosphate | intracellular | 3.6.3.6 | BN159_7489 | -

Genes: BN159_2987, BN159_6452, BN159_5680, BN159_6496, BN159_1097, BN159_5153, BN159_1225, BN159_2643, BN159_3150, BN159_3151, BN159_4700, BN159_4685, BN159_3601, BN159_3600, BN159_4701, BN159_7328, BN159_4688, BN159_2711, BN159_3697, BN159_3738, BN159_3739, BN159_7110, BN159_8435, BN159_2255, BN159_4088, BN159_4109, BN159_4524, BN159_4684, BN159_5729, BN159_6379, BN159_6463, BN159_6698, BN159_3703, BN159_4199, BN159_4783, BN159_6277, BN159_7075, BN159_2763, BN159_3499, BN159_3748, BN159_5751, BN159_8244, BN159_3481, BN159_3648, BN159_3649, BN159_7121, BN159_3633, BN159_4059, BN159_7109, BN159_p70, BN159_2066, BN159_2067, BN159_2098, BN159_2873, BN159_2874, BN159_7350, BN159_7351, BN159_7352, BN159_2099, BN159_4007, BN159_5189, BN159_2654, BN159_7076, BN159_2227, BN159_2445, BN159_2226, BN159_2444, BN159_5915, BN159_1656, BN159_1657, BN159_1658, BN159_8408, BN159_8409, BN159_8410, BN159_4694, BN159_4695, BN159_4696, BN159_5181, BN159_5386, BN159_6450, BN159_5855, BN159_6770, BN159_7489, BN159_5230, BN159_5231, BN159_2100

Subsystem: Purine metabolism